De Novo Triacylglycerol Biosynthesis TG(8:0/i-21:0/18:0) (PW147749)

Organism: Mus musculus
Category: Metabolic
Propagated by homology from PW038688

Reactions among these elements:
1. Dihydroxyacetone phosphate + NADH => Glycerol 3-phosphate + NAD; catalysed by Glycerol-3-phosphate dehydrogenase [NAD(+)], cytoplasmic (Gpd1)
2. Octanoyl-CoA + Glycerol 3-phosphate => Coenzyme A + LysoPA(8:0/0:0); catalysed by Glycerol-3-phosphate acyltransferase (Gpam)
3. LysoPA(8:0/0:0) + Isoheneicosanoyl-CoA => Coenzyme A + PA(8:0/i-21:0); catalysed by 1-Acyl-sn-glycerol-3-phosphate acyltransferase (Agpat2)
4. PA(8:0/i-21:0) + Water => DG(8:0/i-21:0/0:0) + Phosphate; catalysed by Phosphatidate phosphatase (Lpin1)
5. DG(8:0/i-21:0/0:0) + Stearoyl-CoA => TG(8:0/i-21:0/18:0) + Coenzyme A; catalysed by Diacylglycerol O-acyltransferase

Proteins:
Glycerol-3-phosphate dehydrogenase [NAD(+)], cytoplasmic (Gpd1, P13707)

Metabolites:
Coenzyme A; DG(8:0/i-21:0/0:0); Dihydroxyacetone phosphate; Glycerol 3-phosphate; Hydrogen Ion; Isoheneicosanoyl-CoA; LysoPA(8:0/0:0); NAD; NADH; Octanoyl-CoA; PA(8:0/i-21:0); Phosphate; Stearoyl-CoA; TG(8:0/i-21:0/18:0); Water

Summary:
A triglyceride (TG, triacylglycerol, TAG, or triacylglyceride) is an ester derived from glycerol and three fatty acids. Triglycerides are the main constituents of body fat in humans and other animals, as well as vegetable fat. They are also present in the blood to enable the bidirectional transference of adipose fat and blood glucose from the liver, and are a major component of human skin oils. (Wikipedia) De novo biosynthesis of triglycerides is also known as the phosphatidic acid pathway, and it is mainly associated with the liver and adipose tissue. All membrane-localized enzymes are coloured dark green in the image. First, dihydroxyacetone phosphate (or glycerone phosphate) from glycolysis is used by the cytosolic enzyme glycerol-3-phosphate dehydrogenase [NAD(+)] to synthesize sn-glycerol 3-phosphate. Second, the mitochondrial outer membrane enzyme glycerol-3-phosphate acyltransferase esterifies an acyl-group to the sn-1 position of sn-glycerol 3-phosphate to form 1-acyl-sn-glycerol 3-phosphate (lysophosphatidic acid or LPA). The next three steps are localized to the endoplasmic reticulum membrane. The enzyme 1-acyl-sn-glycerol-3-phosphate acyltransferase converts LPA into phosphatidic acid (1,2-diacyl-sn-glycerol 3-phosphate) by esterifying an acyl-group to the sn-2 position of the glycerol backbone. Next, magnesium-dependent phosphatidate phosphatase catalyzes the conversion of phosphatidic acid into diacylglycerol. Last, the enzyme diacylglycerol O-acyltransferase synthesizes triacylglycerol from diacylglycerol and a fatty acyl-CoA.